Lysine biosynthesis in Gardnerella sp. 26-12
Subsystem of 1841133.4 (emmamglass/bacterialvaginosis_interactions), a genome-scale metabolic model of Gardnerella sp. 26-12. It holds 4 reactions and 7 genes.
The model file names no subsystems; reactions are grouped by the subsystem or pathway that their identifiers have in BiGG, VMH, KEGG or MetaCyc, so a group may be only a fragment of its pathway.
Identifiers like ppy:PPE_03297 are KEGG genes, often of other species, which seem to stand in for this genome's matching genes.

reaction | equation | compartment | EC | gene rule | PMID
Acetyl-L,L-diaminopimelate aminotransferase | 2-Oxoglutarate + N-acetyl-LL-2,6-diaminopimelate <=> L-2-Acetamido-6-oxopimelate + L-Glutamate | cytosol | 2.6.1.- | ppy:PPE_03297 | -
Udp-N-Acetylmuramoyl-L-Alanyl-D-Glutamate:(L)-Meso-2,6-Diaminoheptanedioate Gamma-Ligase (Adp-Forming) | meso-2,6-Diaminopimelate + UDP-N-acetylmuramoyl-L-alanyl-D-glutamate + ATP => UDP-N-acetylmuramoyl-L-alanyl-D-gamma-glutamyl-meso-2-6-diaminopimelate + ADP + Phosphate + H+ | cytosol | 6.3.2.13 | sclf:BB341_21610 or blo:BL1356 or meth:MBMB1_0511 | -
UDP-N-acetylmuramoyl-L-alanyl-D-glutamyl-meso-2,6-diaminopimeloyl-D-alanyl-D-alanine synthetase | Ala-Ala + UDP-N-acetylmuramoyl-L-alanyl-D-gamma-glutamyl-meso-2-6-diaminopimelate + ATP <=> UDP-N-acetylmuramoyl-L-alanyl-D-glutamyl-6-carboxy-L-lysyl-D-alanyl- D-alanine + ADP + Phosphate + H+ | cytosol | 6.3.2.10, 6.3.2.15 | gva:HMPREF0424_1105 or slac:SKTS_14590 | -
N-Succinyl-LL-2,6-diaminoheptanedioate amidohydrolase | N-Succinyl-L-2,6-diaminopimelate + H2O <=> LL-2,6-Diaminopimelate + Succinate | cytosol | 3.5.1.18 | sgo:SGO_0459 | -

Genes: ppy:PPE_03297, gva:HMPREF0424_1105, slac:SKTS_14590, sclf:BB341_21610, blo:BL1356, meth:MBMB1_0511, sgo:SGO_0459